Glycerophospholipid metabolism in Sarcina nov ERR1022316 (part 1 of 2)
Subsystem of AGORA2 Sarcina nov ERR1022316, a genome-scale metabolic model of Sarcina nov ERR1022316, version 2.01. It holds 175 reactions and 28 genes.

reaction | equation | compartment | EC | gene rule | PMID
anteisoheptadecanoyl-UDP-glucosyltransferase (monoglucosyl) | 1,2-Dianteisoheptadecanoyl-sn-glycerol + UDPglucose <-> H+ + Monoglucosyl-1,2 dianteisoheptadecanoylglycerol + UDP | cytosol | - | ERR1022316.contigs.RAST.CDS.1743 or ERR1022316.contigs.RAST.CDS.3079 | -
anteisoheptadecanoyl-UDP-glucosyltransferase (diglucosyl) | Monoglucosyl-1,2 dianteisoheptadecanoylglycerol + UDPglucose <-> Diglucosyl-1,2 dianteisoheptadecanoylglycerol + H+ + UDP | cytosol | - | ERR1022316.contigs.RAST.CDS.1743 or ERR1022316.contigs.RAST.CDS.3079 | -
14-methyl-hexa-decanoyl-ACP[acyl-carrier-protein] transferase | 14-methyl-hexa-decanoyl-ACP + CoA <-> acyl carrier protein + fa12coa,Anteiso-C17:0 CoA Anteisoheptadecanoyl-CoA | cytosol | 2.3.1.180 | ERR1022316.contigs.RAST.CDS.3362 | -
2-methylbutanoyl-CoA[acyl-carrier-protein] transferase | 2-methylbutanoyl-CoA(4-) + acyl carrier protein <-> 2-methylbutanoyl-ACP,2-methylbutyryl-ACP + CoA | cytosol | 2.3.1.180 | ERR1022316.contigs.RAST.CDS.3362 | -
12-methyl-tetra-decanoyl-ACP[acyl-carrier-protein] transferase | 12-methyl-tetra-decanoyl-ACP + CoA <-> acyl carrier protein + fa4coa,Anteiso-C15:0 CoA Anteisopentadecanoyl-CoA | cytosol | 2.3.1.180 | ERR1022316.contigs.RAST.CDS.3362 | -
2-methylpropionyl-CoA[acyl-carrier-protein] transferase | acyl carrier protein + isobutyryl-CoA(4-) <-> 2-methylpropionyl-ACP,isobutyryl-ACP + CoA | cytosol | 2.3.1.180 | ERR1022316.contigs.RAST.CDS.3362 | -
14-methyl-pentadecanoyl-ACP[acyl-carrier-protein] transferase | 14-methyl-pentadecanoyl-ACP + CoA <-> acyl carrier protein + fa6coa,Iso-C16:0 CoA Isohexadecanoyl-CoA | cytosol | 2.3.1.180 | ERR1022316.contigs.RAST.CDS.3362 | -
15-methyl-hexa-decanoyl-ACP[acyl-carrier-protein] transferase | 15-methyl-hexa-decanoyl-ACP + CoA <-> acyl carrier protein + fa11coa, Iso-C17:0 CoA Isoheptadecanoyl-CoA | cytosol | 2.3.1.180 | ERR1022316.contigs.RAST.CDS.3362 | -
13-methyl-tetra-decanoyl-ACP[acyl-carrier-protein] transferase | 13-methyl-tetra-decanoyl-ACP + CoA <-> acyl carrier protein + fa3coa,Iso-C15:0 CoA Isopentadecanoyl-CoA | cytosol | 2.3.1.180 | ERR1022316.contigs.RAST.CDS.3362 | -
12-methyl-tridecanoyl-ACP[acyl-carrier-protein] transferase | 12-methyl-tridecanoyl-ACP + CoA <-> acyl carrier protein + fa1coa,Iso-C14:0 CoA Isotetradecanoyl-CoA | cytosol | 2.3.1.180 | ERR1022316.contigs.RAST.CDS.3362 | -
3-methylbutanoyl-CoA[acyl-carrier-protein] transferase | acyl carrier protein + Isovaleryl-CoA <-> 3-methylbutanoyl-ACP,isovaleryl-ACP + CoA | cytosol | 2.3.1.180 | ERR1022316.contigs.RAST.CDS.3362 | -
hexadecanoyl-ACP[acyl-carrier-protein] transferase | CoA + Palmitoyl-ACP (n-C16:0ACP) <-> acyl carrier protein + Palmitoyl-CoA (n-C16:0CoA) | cytosol | 2.3.1.180 | ERR1022316.contigs.RAST.CDS.3362 | -
stearyl-ACP[acyl-carrier-protein] transferase | CoA + Octadecanoyl-ACP (n-C18:0ACP) <-> acyl carrier protein + Stearoyl-CoA (n-C18:0CoA) | cytosol | 2.3.1.180 | ERR1022316.contigs.RAST.CDS.3362 | -
tetradecanoyl-ACP[acyl-carrier-protein] transferase | CoA + Myristoyl-ACP (n-C14:0ACP) <-> acyl carrier protein + Tetradecanoyl-CoA (n-C14:0CoA) | cytosol | 2.3.1.180 | ERR1022316.contigs.RAST.CDS.3362 | -
myristoyl-1-acylglycerol-3-phosphate O-acyltransferase | 1-tetradecanoyl-sn-glycerol 3-phosphate + Tetradecanoyl-CoA (n-C14:0CoA) -> CoA + 1,2-ditetradecanoyl-sn-glycerol 3-phosphate | cytosol | 2.3.1.51 | ERR1022316.contigs.RAST.CDS.1187 or ERR1022316.contigs.RAST.CDS.3137 or ERR1022316.contigs.RAST.CDS.1098 | -
CDP-diacylglycerol synthetase (n-C14:0) | CTP + H+ + 1,2-ditetradecanoyl-sn-glycerol 3-phosphate -> CDP-1,2-ditetradecanoylglycerol + Diphosphate | cytosol | 2.7.7.41 | ERR1022316.contigs.RAST.CDS.3561 | -
Phosphatidylglycerol synthase (n-C14:0) | CDP-1,2-ditetradecanoylglycerol + Glycerol 3-phosphate -> CMP + H+ + Phosphatidylglycerophosphate (ditetradecanoyl, n-C14:0) | cytosol | 2.7.8.5 | ERR1022316.contigs.RAST.CDS.3429 | -
Phosphatidylserine syntase (n-C14:0) | CDP-1,2-ditetradecanoylglycerol + L-serine -> CMP + H+ + phosphatidylserine (ditetradecanoyl, n-C14:0) | cytosol | 2.7.8.8 | ERR1022316.contigs.RAST.CDS.1180 | -
Phosphatidylserine decarboxylase (n-C14:0) | H+ + phosphatidylserine (ditetradecanoyl, n-C14:0) -> CO2 + phosphatidylethanolamine (ditetradecanoyl, n-C14:0) | cytosol | 4.1.1.65 | ERR1022316.contigs.RAST.CDS.854 | -
stearoyl-1-acylglycerol-3-phosphate O-acyltransferase | 1-octadecanoyl-sn-glycerol 3-phosphate + Stearoyl-CoA (n-C18:0CoA) -> CoA + 1,2-dioctadecanoyl-sn-glycerol 3-phosphate | cytosol | 2.3.1.51 | ERR1022316.contigs.RAST.CDS.1187 or ERR1022316.contigs.RAST.CDS.1098 or ERR1022316.contigs.RAST.CDS.3137 | -
CDP-diacylglycerol synthetase (n-C18:0) | CTP + H+ + 1,2-dioctadecanoyl-sn-glycerol 3-phosphate -> CDP-1,2-dioctadecanoylglycerol + Diphosphate | cytosol | 2.7.7.41 | ERR1022316.contigs.RAST.CDS.3561 | -
Phosphatidylglycerol synthase (n-C18:0) | CDP-1,2-dioctadecanoylglycerol + Glycerol 3-phosphate -> CMP + H+ + Phosphatidylglycerophosphate (dioctadecanoyl, n-C18:0) | cytosol | 2.7.8.5 | ERR1022316.contigs.RAST.CDS.3429 | -
phosphatidylglycerol phosphate phosphatase (n-C18:0) | H2O + Phosphatidylglycerophosphate (dioctadecanoyl, n-C18:0) -> Phosphatidylglycerol (dioctadecanoyl, n-C18:0) + phosphate | cytosol | 3.1.3.27 | - | -
stearoyl-cardiolipin synthase | 2 Phosphatidylglycerol (dioctadecanoyl, n-C18:0) <-> cardiolipin (tetraoctadecanoyl, n-C18:0) + Glycerol | cytosol | 2.7.8.- | ERR1022316.contigs.RAST.CDS.3304 or ERR1022316.contigs.RAST.CDS.208 or ERR1022316.contigs.RAST.CDS.3455 | -
myristoyl-cardiolipin synthase | 2 Phosphatidylglycerol (ditetradecanoyl, n-C14:0) <-> cardiolipin (tetratetradecanoyl, n-C14:0) + Glycerol | cytosol | 2.7.8.- | ERR1022316.contigs.RAST.CDS.3455 or ERR1022316.contigs.RAST.CDS.3304 or ERR1022316.contigs.RAST.CDS.208 | -
palmitoyl-cardiolipin synthase | 2 Phosphatidylglycerol (dihexadecanoyl, n-C16:0) <-> cardiolipin (tetrahexadecanoyl, n-C16:0) + Glycerol | cytosol | 2.7.8.- | ERR1022316.contigs.RAST.CDS.208 or ERR1022316.contigs.RAST.CDS.3304 or ERR1022316.contigs.RAST.CDS.3455 | -
anteisopentadecanoyl-cardiolipin synthase | 2 Phosphatidylglycerol (12-methyl-tetradecanoyl, anteiso-C15) <-> cardiolipin (12-methyl-tetradecanoyl, anteiso-C15) + Glycerol | cytosol | 2.7.8.- | ERR1022316.contigs.RAST.CDS.3455 or ERR1022316.contigs.RAST.CDS.3304 or ERR1022316.contigs.RAST.CDS.208 | -
anteisoheptadecanoyl-cardiolipin synthase | 2 Phosphatidylglycerol (14-methyl-hexadecanoyl, anteiso-C17) <-> cardiolipin (14-methyl-hexadecanoyl, anteiso-C17) + Glycerol | cytosol | 2.7.8.- | ERR1022316.contigs.RAST.CDS.3455 or ERR1022316.contigs.RAST.CDS.3304 or ERR1022316.contigs.RAST.CDS.208 | -
isotetradecanoyl-cardiolipin synthase | 2 Phosphatidylglycerol (12-methyltridecanoyl, iso-C14) <-> cardiolipin (12-methyl-tridecanoyl, iso-C14) + Glycerol | cytosol | 2.7.8.- | ERR1022316.contigs.RAST.CDS.208 or ERR1022316.contigs.RAST.CDS.3304 or ERR1022316.contigs.RAST.CDS.3455 | -
isopentadecanoyl-cardiolipin synthase | 2 Phosphatidylglycerol (13-methyltetradecanoyl, iso-C15) <-> cardiolipin (13-methyl-tetradecanoyl, iso-C15) + Glycerol | cytosol | 2.7.8.- | ERR1022316.contigs.RAST.CDS.3455 or ERR1022316.contigs.RAST.CDS.3304 or ERR1022316.contigs.RAST.CDS.208 | -
isohexadecanoyl-cardiolipin synthase | 2 Phosphatidylglycerol (14-methylpentadecanoyl, iso-C16) <-> cardiolipin (14-methyl-pentadecanoyl, iso-C16) + Glycerol | cytosol | 2.7.8.- | ERR1022316.contigs.RAST.CDS.3455 or ERR1022316.contigs.RAST.CDS.208 or ERR1022316.contigs.RAST.CDS.3304 | -
isoheptadecanoyl-cardiolipin synthase | 2 Phosphatidylglycerol (15-methyl-hexadecanoyl, iso-C17) <-> cardiolipin (15-methyl-hexadecanoyl, iso-C17) + Glycerol | cytosol | 2.7.8.- | ERR1022316.contigs.RAST.CDS.3455 or ERR1022316.contigs.RAST.CDS.208 or ERR1022316.contigs.RAST.CDS.3304 | -
Glycerol dehydrogenase | Glycerol + NAD+ -> glycerone + H+ + NADH | cytosol | 1.1.1.6 | ERR1022316.contigs.RAST.CDS.2916 | -
dihydroxyacetone kinase | ATP + glycerone -> ADP + Dihydroxyacetone phosphate + H+ | cytosol | 2.7.1.29 | ERR1022316.contigs.RAST.CDS.2929 or ERR1022316.contigs.RAST.CDS.2930 | -
Alkaline Phosphatase | Dihydroxyacetone phosphate + H2O -> glycerone + phosphate | cytosol | 3.1.3.1 | ERR1022316.contigs.RAST.CDS.1387 or ERR1022316.contigs.RAST.CDS.1386 | -
Glycerol-3-Phosphate Dehydrogenase (NAD) | Glycerol 3-phosphate + NAD+ <-> Dihydroxyacetone phosphate + H+ + NADH | cytosol | 1.1.1.94 | ERR1022316.contigs.RAST.CDS.3621 | -
Glycerol Kinase | ATP + Glycerol -> ADP + Glycerol 3-phosphate + H+ | cytosol | 2.7.1.30 | ERR1022316.contigs.RAST.CDS.3464 | -
glycerol-3-phosphate acyltransferase (C12:0) | Dodecanoyl-ACP (n-C12:0ACP) + Glycerol 3-phosphate -> 1-acyl-sn-glycerol 3-phosphate(2-) + acyl carrier protein | cytosol | 2.3.1.15 | ERR1022316.contigs.RAST.CDS.2281 and ERR1022316.contigs.RAST.CDS.3587 | -
1-tetradecanoyl-sn-glycerol 3-phosphate O-acyltransferase (n-C12:0) | 1-acyl-sn-glycerol 3-phosphate(2-) + Dodecanoyl-ACP (n-C12:0ACP) -> acyl carrier protein + 1,2-didodecanoyl-sn-glycerol 3-phosphate | cytosol | 2.3.1.51 | ERR1022316.contigs.RAST.CDS.1187 or ERR1022316.contigs.RAST.CDS.1098 or ERR1022316.contigs.RAST.CDS.3137 | -
CDP-diacylglycerol synthetase (n-C12:0) | CTP + H+ + 1,2-didodecanoyl-sn-glycerol 3-phosphate -> CDP-1,2-didodecanoylglycerol + Diphosphate | cytosol | 2.7.7.41 | ERR1022316.contigs.RAST.CDS.3561 | -
Phosphatidylglycerol synthase (n-C12:0) | CDP-1,2-didodecanoylglycerol + Glycerol 3-phosphate -> CMP + H+ + Phosphatidylglycerophosphate (didodecanoyl, n-C12:0) | cytosol | 2.7.8.5 | ERR1022316.contigs.RAST.CDS.3429 | -
Phosphatidylserine syntase (n-C12:0) | CDP-1,2-didodecanoylglycerol + L-serine -> CMP + H+ + phosphatidylserine (didodecanoyl, n-C12:0) | cytosol | 2.7.8.8 | ERR1022316.contigs.RAST.CDS.1180 | -
Phosphatidylserine decarboxylase (n-C12:0) | H+ + phosphatidylserine (didodecanoyl, n-C12:0) -> CO2 + phosphatidylethanolamine (didodecanoyl, n-C12:0) | cytosol | 4.1.1.65 | ERR1022316.contigs.RAST.CDS.854 | -
Lysophospholipase L1 (2-acylglycerophosphotidate, n-C12:0) | 1-acyl-sn-glycerol 3-phosphate(2-) + H2O -> laurate + Glycerol 3-phosphate + H+ | cytosol | 3.1.1.5 | ERR1022316.contigs.RAST.CDS.2144 or ERR1022316.contigs.RAST.CDS.3117 | -
glycerol-3-phosphate acyltransferase (C14:0) | Glycerol 3-phosphate + Myristoyl-ACP (n-C14:0ACP) -> 1-tetradecanoyl-sn-glycerol 3-phosphate + acyl carrier protein | cytosol | 2.3.1.15 | ERR1022316.contigs.RAST.CDS.2281 and ERR1022316.contigs.RAST.CDS.3587 | -
1-tetradecanoyl-sn-glycerol 3-phosphate O-acyltransferase (n-C14:0) | 1-tetradecanoyl-sn-glycerol 3-phosphate + Myristoyl-ACP (n-C14:0ACP) -> acyl carrier protein + 1,2-ditetradecanoyl-sn-glycerol 3-phosphate | cytosol | 2.3.1.51 | ERR1022316.contigs.RAST.CDS.1098 or ERR1022316.contigs.RAST.CDS.3137 or ERR1022316.contigs.RAST.CDS.1187 | -
Lysophospholipase L1 (2-acylglycerophosphotidate, n-C14:0) | 1-tetradecanoyl-sn-glycerol 3-phosphate + H2O -> Glycerol 3-phosphate + H+ + tetradecanoate (n-C14:0) | cytosol | 3.1.1.5 | ERR1022316.contigs.RAST.CDS.2144 or ERR1022316.contigs.RAST.CDS.3117 | -
glycerol-3-phosphate acyltransferase (C14:1) | Glycerol 3-phosphate + cis-tetradec-7-enoyl-[acyl-carrier protein] (n-C14:1) -> 1-tetradec-7-enoyl-sn-glycerol 3-phosphate + acyl carrier protein | cytosol | 2.3.1.15 | ERR1022316.contigs.RAST.CDS.2281 and ERR1022316.contigs.RAST.CDS.3587 | -
1-tetradec-7-enoyl-sn-glycerol 3-phosphate O-acyltransferase (n-C14:1) | 1-tetradec-7-enoyl-sn-glycerol 3-phosphate + cis-tetradec-7-enoyl-[acyl-carrier protein] (n-C14:1) -> acyl carrier protein + 1,2-ditetradec-7-enoyl-sn-glycerol 3-phosphate | cytosol | 2.3.1.51 | ERR1022316.contigs.RAST.CDS.1098 or ERR1022316.contigs.RAST.CDS.3137 or ERR1022316.contigs.RAST.CDS.1187 | -
CDP-diacylglycerol synthetase (n-C14:1) | CTP + H+ + 1,2-ditetradec-7-enoyl-sn-glycerol 3-phosphate -> CDP-1,2-ditetradec-7-enoylglycerol + Diphosphate | cytosol | 2.7.7.41 | ERR1022316.contigs.RAST.CDS.3561 | -
Phosphatidylglycerol synthase (n-C14:1) | CDP-1,2-ditetradec-7-enoylglycerol + Glycerol 3-phosphate -> CMP + H+ + Phosphatidylglycerophosphate (ditetradec-7-enoyl, n-C14:1) | cytosol | 2.7.8.5 | ERR1022316.contigs.RAST.CDS.3429 | -
Phosphatidylserine syntase (n-C14:1) | CDP-1,2-ditetradec-7-enoylglycerol + L-serine -> CMP + H+ + phosphatidylserine (ditetradec-7-enoyl, n-C14:1) | cytosol | 2.7.8.8 | ERR1022316.contigs.RAST.CDS.1180 | -
Phosphatidylserine decarboxylase (n-C14:1) | H+ + phosphatidylserine (ditetradec-7-enoyl, n-C14:1) -> CO2 + phosphatidylethanolamine (ditetradec-7-enoyl, n-C14:1) | cytosol | 4.1.1.65 | ERR1022316.contigs.RAST.CDS.854 | -
Lysophospholipase L1 (2-acylglycerophosphotidate, n-C14:1) | 1-tetradec-7-enoyl-sn-glycerol 3-phosphate + H2O -> Glycerol 3-phosphate + H+ + tetradecenoate (n-C14:1) | cytosol | 3.1.1.5 | ERR1022316.contigs.RAST.CDS.2144 or ERR1022316.contigs.RAST.CDS.3117 | -
glycerol-3-phosphate acyltransferase (C16:0) | Glycerol 3-phosphate + Palmitoyl-ACP (n-C16:0ACP) -> 1-hexadecanoyl-sn-glycerol 3-phosphate + acyl carrier protein | cytosol | 2.3.1.15 | ERR1022316.contigs.RAST.CDS.2281 and ERR1022316.contigs.RAST.CDS.3587 | -
palmitoyl-1-acylglycerol-3-phosphate O-acyltransferase | 1-hexadecanoyl-sn-glycerol 3-phosphate + Palmitoyl-CoA (n-C16:0CoA) -> CoA + 1,2-dihexadecanoyl-sn-glycerol 3-phosphate | cytosol | 2.3.1.51 | ERR1022316.contigs.RAST.CDS.1098 or ERR1022316.contigs.RAST.CDS.3137 or ERR1022316.contigs.RAST.CDS.1187 | -
CDP-diacylglycerol synthetase (n-C16:0) | CTP + H+ + 1,2-dihexadecanoyl-sn-glycerol 3-phosphate -> CDP-1,2-dihexadecanoylglycerol + Diphosphate | cytosol | 2.7.7.41 | ERR1022316.contigs.RAST.CDS.3561 | -
Phosphatidylglycerol synthase (n-C16:0) | CDP-1,2-dihexadecanoylglycerol + Glycerol 3-phosphate -> CMP + H+ + Phosphatidylglycerophosphate (dihexadecanoyl, n-C16:0) | cytosol | 2.7.8.5 | ERR1022316.contigs.RAST.CDS.3429 | -
Phosphatidylserine syntase (n-C16:0) | CDP-1,2-dihexadecanoylglycerol + L-serine -> CMP + H+ + phosphatidylserine (dihexadecanoyl, n-C16:0) | cytosol | 2.7.8.8 | ERR1022316.contigs.RAST.CDS.1180 | -
Phosphatidylserine decarboxylase (n-C16:0) | H+ + phosphatidylserine (dihexadecanoyl, n-C16:0) -> CO2 + phosphatidylethanolamine (dihexadecanoyl, n-C16:0) | cytosol | 4.1.1.65 | ERR1022316.contigs.RAST.CDS.854 | -
1-hexadecanoyl-sn-glycerol 3-phosphate O-acyltransferase (n-C16:0) | 1-hexadecanoyl-sn-glycerol 3-phosphate + Palmitoyl-ACP (n-C16:0ACP) -> acyl carrier protein + 1,2-dihexadecanoyl-sn-glycerol 3-phosphate | cytosol | 2.3.1.51 | ERR1022316.contigs.RAST.CDS.1187 or ERR1022316.contigs.RAST.CDS.3137 or ERR1022316.contigs.RAST.CDS.1098 | -
Lysophospholipase L1 (2-acylglycerophosphotidate, n-C16:0) | 1-hexadecanoyl-sn-glycerol 3-phosphate + H2O -> Glycerol 3-phosphate + H+ + Hexadecanoate (n-C16:0) | cytosol | 3.1.1.5 | ERR1022316.contigs.RAST.CDS.2144 or ERR1022316.contigs.RAST.CDS.3117 | -
glycerol-3-phosphate acyltransferase (C16:1) | Glycerol 3-phosphate + cis-hexadec-9-enoyl-[acyl-carrier protein] (n-C16:1) -> 1-hexadec-9-enoyl-sn-glycerol 3-phosphate + acyl carrier protein | cytosol | 2.3.1.15 | ERR1022316.contigs.RAST.CDS.3587 and ERR1022316.contigs.RAST.CDS.2281 | -
1-hexadec-7-enoyl-sn-glycerol 3-phosphate O-acyltransferase (n-C16:1) | 1-hexadec-9-enoyl-sn-glycerol 3-phosphate + cis-hexadec-9-enoyl-[acyl-carrier protein] (n-C16:1) -> acyl carrier protein + 1,2-dihexadec-9-enoyl-sn-glycerol 3-phosphate | cytosol | 2.3.1.51 | ERR1022316.contigs.RAST.CDS.1098 or ERR1022316.contigs.RAST.CDS.3137 or ERR1022316.contigs.RAST.CDS.1187 | -
CDP-diacylglycerol synthetase (n-C16:1) | CTP + H+ + 1,2-dihexadec-9-enoyl-sn-glycerol 3-phosphate -> CDP-1,2-dihexadec-9-enoylglycerol + Diphosphate | cytosol | 2.7.7.41 | ERR1022316.contigs.RAST.CDS.3561 | -
Phosphatidylglycerol synthase (n-C16:1) | CDP-1,2-dihexadec-9-enoylglycerol + Glycerol 3-phosphate -> CMP + H+ + Phosphatidylglycerophosphate (dihexadec-9-enoyl, n-C16:1) | cytosol | 2.7.8.5 | ERR1022316.contigs.RAST.CDS.3429 | -
Phosphatidylserine syntase (n-C16:1) | CDP-1,2-dihexadec-9-enoylglycerol + L-serine -> CMP + H+ + phosphatidylserine (dihexadec-9-enoyl, n-C16:1) | cytosol | 2.7.8.8 | ERR1022316.contigs.RAST.CDS.1180 | -
Phosphatidylserine decarboxylase (n-C16:1) | H+ + phosphatidylserine (dihexadec-9-enoyl, n-C16:1) -> CO2 + phosphatidylethanolamine (dihexadec-9enoyl, n-C16:1) | cytosol | 4.1.1.65 | ERR1022316.contigs.RAST.CDS.854 | -
Lysophospholipase L1 (2-acylglycerophosphotidate, n-C16:1) | 1-hexadec-9-enoyl-sn-glycerol 3-phosphate + H2O -> Glycerol 3-phosphate + H+ + Hexadecenoate (n-C16:1) | cytosol | 3.1.1.5 | ERR1022316.contigs.RAST.CDS.2144 or ERR1022316.contigs.RAST.CDS.3117 | -
glycerol-3-phosphate acyltransferase (C18:0) | Glycerol 3-phosphate + Octadecanoyl-ACP (n-C18:0ACP) -> 1-octadecanoyl-sn-glycerol 3-phosphate + acyl carrier protein | cytosol | 2.3.1.15 | ERR1022316.contigs.RAST.CDS.2281 and ERR1022316.contigs.RAST.CDS.3587 | -
1-octadecanoyl-sn-glycerol 3-phosphate O-acyltransferase (n-C18:0) | 1-octadecanoyl-sn-glycerol 3-phosphate + Octadecanoyl-ACP (n-C18:0ACP) -> acyl carrier protein + 1,2-dioctadecanoyl-sn-glycerol 3-phosphate | cytosol | 2.3.1.51 | ERR1022316.contigs.RAST.CDS.3137 or ERR1022316.contigs.RAST.CDS.1098 or ERR1022316.contigs.RAST.CDS.1187 | -
Lysophospholipase L1 (2-acylglycerophosphotidate, n-C18:0) | 1-octadecanoyl-sn-glycerol 3-phosphate + H2O -> Glycerol 3-phosphate + H+ + octadecanoate (n-C18:0) | cytosol | 3.1.1.5 | ERR1022316.contigs.RAST.CDS.2144 or ERR1022316.contigs.RAST.CDS.3117 | -
glycerol-3-phosphate acyltransferase (C18:1) | Glycerol 3-phosphate + cis-octadec-11-enoyl-[acyl-carrier protein] (n-C18:1) -> 1-octadec-11-enoyl-sn-glycerol 3-phosphate + acyl carrier protein | cytosol | 2.3.1.15 | ERR1022316.contigs.RAST.CDS.3587 and ERR1022316.contigs.RAST.CDS.2281 | -
1-octadec-7-enoyl-sn-glycerol 3-phosphate O-acyltransferase (n-C18:1) | 1-octadec-11-enoyl-sn-glycerol 3-phosphate + cis-octadec-11-enoyl-[acyl-carrier protein] (n-C18:1) -> acyl carrier protein + 1,2-dioctadec-11-enoyl-sn-glycerol 3-phosphate | cytosol | 2.3.1.51 | ERR1022316.contigs.RAST.CDS.1098 or ERR1022316.contigs.RAST.CDS.3137 or ERR1022316.contigs.RAST.CDS.1187 | -
CDP-diacylglycerol synthetase (n-C18:1) | CTP + H+ + 1,2-dioctadec-11-enoyl-sn-glycerol 3-phosphate -> CDP-1,2-dioctadec-11-enoylglycerol + Diphosphate | cytosol | 2.7.7.41 | ERR1022316.contigs.RAST.CDS.3561 | -
Phosphatidylglycerol synthase (n-C18:1) | CDP-1,2-dioctadec-11-enoylglycerol + Glycerol 3-phosphate -> CMP + H+ + Phosphatidylglycerophosphate (dioctadec-11-enoyl, n-C18:1) | cytosol | 2.7.8.5 | ERR1022316.contigs.RAST.CDS.3429 | -
Phosphatidylserine syntase (n-C18:1) | CDP-1,2-dioctadec-11-enoylglycerol + L-serine -> CMP + H+ + phosphatidylserine (dioctadec-11-enoyl, n-C18:1) | cytosol | 2.7.8.8 | ERR1022316.contigs.RAST.CDS.1180 | -
Phosphatidylserine decarboxylase (n-C18:1) | H+ + phosphatidylserine (dioctadec-11-enoyl, n-C18:1) -> CO2 + phosphatidylethanolamine (dioctadec-11-enoyl, n-C18:1) | cytosol | 4.1.1.65 | ERR1022316.contigs.RAST.CDS.854 | -
Lysophospholipase L1 (2-acylglycerophosphotidate, n-C18:1) | 1-octadec-11-enoyl-sn-glycerol 3-phosphate + H2O -> Glycerol 3-phosphate + H+ + octadecenoate (n-C18:1) | cytosol | 3.1.1.5 | ERR1022316.contigs.RAST.CDS.2144 or ERR1022316.contigs.RAST.CDS.3117 | -
anteisopentadecanoyl-glycerol-3-phosphate O-acyltransferase | fa4coa,Anteiso-C15:0 CoA Anteisopentadecanoyl-CoA + Glycerol 3-phosphate + H+ -> 1-anteisopentadecanoyl-sn-glycerol 3-phosphate (12-methyl-tetradecanoyl, anteiso-C15) + CoA | cytosol | 2.3.1.15 | ERR1022316.contigs.RAST.CDS.2281 and ERR1022316.contigs.RAST.CDS.3587 | -
anteisopentadecanoyl-1-acylglycerol-3-phosphate O-acyltransferase | 1-anteisopentadecanoyl-sn-glycerol 3-phosphate (12-methyl-tetradecanoyl, anteiso-C15) + fa4coa,Anteiso-C15:0 CoA Anteisopentadecanoyl-CoA -> CoA + H+ + 1,2-dianteisopentadecanoyl-sn-glycerol 3-phosphate (12-methyl-tetradecanoyl, anteiso-C15) | cytosol | 2.3.1.51 | ERR1022316.contigs.RAST.CDS.3137 or ERR1022316.contigs.RAST.CDS.1098 or ERR1022316.contigs.RAST.CDS.1187 | -
anteisopentadecanoyl-phosphatidate cytidylyltransferase | CTP + H+ + 1,2-dianteisopentadecanoyl-sn-glycerol 3-phosphate (12-methyl-tetradecanoyl, anteiso-C15) -> CDP-1,2-dianteisopentadecanoylglycerol (12-methyl-tetradecanoyl, anteiso-C15) + Diphosphate | cytosol | 2.7.7.41 | ERR1022316.contigs.RAST.CDS.3561 | -
anteisopentadecanoyl-CDPdiacylglycerolsn-glycerol-3-phosphate 3-phosphatidyltransferase | CDP-1,2-dianteisopentadecanoylglycerol (12-methyl-tetradecanoyl, anteiso-C15) + Glycerol 3-phosphate -> CMP + H+ + Phosphatidylglycerophosphate (12-methyl-tetradecanoyl, anteiso-C15) | cytosol | 2.7.8.5 | ERR1022316.contigs.RAST.CDS.3429 | -
anteisopentadecanoyl-CDPdiacylglycerol-serine O-phosphatidyltransferase | CDP-1,2-dianteisopentadecanoylglycerol (12-methyl-tetradecanoyl, anteiso-C15) + L-serine -> CMP + H+ + Phosphatidylserine (12-methyl-tetradecanoyl, anteiso-C15) | cytosol | 2.7.8.8 | ERR1022316.contigs.RAST.CDS.1180 | -
anteisopentadecanoyl-phosphatidylserine decarboxylase | H+ + Phosphatidylserine (12-methyl-tetradecanoyl, anteiso-C15) -> CO2 + Phosphatidylethanolamine (12-methyl-tetradecanoyl, anteiso-C15) | cytosol | 4.1.1.65 | ERR1022316.contigs.RAST.CDS.854 | -
anteisoheptadecanoyl-glycerol-3-phosphate O-acyltransferase | fa12coa,Anteiso-C17:0 CoA Anteisoheptadecanoyl-CoA + Glycerol 3-phosphate -> 1-anteisoheptadecanoyl-sn-glycerol 3-phosphate (14-methyl-hexadecanoyl, anteiso-C17) + CoA | cytosol | 2.3.1.15 | ERR1022316.contigs.RAST.CDS.3587 and ERR1022316.contigs.RAST.CDS.2281 | -
anteisoheptadecanoyl-1-acylglycerol-3-phosphate O-acyltransferase | 1-anteisoheptadecanoyl-sn-glycerol 3-phosphate (14-methyl-hexadecanoyl, anteiso-C17) + fa12coa,Anteiso-C17:0 CoA Anteisoheptadecanoyl-CoA -> CoA + 1,2-dianteisoheptadecanoyl-sn-glycerol 3-phosphate (14-methyl-hexadecanoyl, anteiso-C17) | cytosol | 2.3.1.51 | ERR1022316.contigs.RAST.CDS.1187 or ERR1022316.contigs.RAST.CDS.3137 or ERR1022316.contigs.RAST.CDS.1098 | -
anteisoheptadecanoyl-phosphatidate cytidylyltransferase | CTP + H+ + 1,2-dianteisoheptadecanoyl-sn-glycerol 3-phosphate (14-methyl-hexadecanoyl, anteiso-C17) -> CDP-1,2-dianteisoheptadecanoylglycerol (14-methyl-hexadecanoyl, anteiso-C17) + Diphosphate | cytosol | 2.7.7.41 | ERR1022316.contigs.RAST.CDS.3561 | -
anteisoheptadecanoyl-CDPdiacylglycerolsn-glycerol-3-phosphate 3-phosphatidyltransferase | CDP-1,2-dianteisoheptadecanoylglycerol (14-methyl-hexadecanoyl, anteiso-C17) + Glycerol 3-phosphate -> CMP + H+ + Phosphatidylglycerophosphate (14-methyl-hexadecanoyl, anteiso-C17) | cytosol | 2.7.8.5 | ERR1022316.contigs.RAST.CDS.3429 | -
anteisoheptadecanoyl-Phosphatidylglycerophosphate phosphohydrolase | H2O + Phosphatidylglycerophosphate (14-methyl-hexadecanoyl, anteiso-C17) -> Phosphatidylglycerol (14-methyl-hexadecanoyl, anteiso-C17) + phosphate | cytosol | 3.1.3.27 | - | -